# Valine, leucine and isoleucine biosynthesis - Lysinibacillus sp. YS11
KEGG pathway lys00290
Organism: Lysinibacillus sp. YS11 (Prokaryotes > Bacteria > Bacilli > Lysinibacillus)
Derived from the reference map by orthology, which does not show that the pathway is active here.
Class: Metabolism > Amino acid metabolism

Leucine biosynthesis, 2-oxoisovalerate => 2-oxoisocaproate (module M00432, complete in this genome):
Step 1: 3-Methyl-2-oxobutanoic acid + Acetyl-CoA => alpha-Isopropylmalate. alpha-Isopropylmalate + CoA <=> Acetyl-CoA + 3-Methyl-2-oxobutanoic acid + H2O (R01213, EC 2.3.3.13). Catalysed by 2-isopropylmalate synthase: LBYS11_21210, LBYS11_13575.
Step 2: alpha-Isopropylmalate <=> (2R,3S)-3-Isopropylmalate. alpha-Isopropylmalate <=> 2-Isopropylmaleate + H2O (R03968, EC 4.2.1.33). Catalysed by 3-isopropylmalate/(R)-2-methylmalate dehydratase large subunit: leuC (LBYS11_13565); 3-isopropylmalate/(R)-2-methylmalate dehydratase small subunit: leuD (LBYS11_13560). Then: (2R,3S)-3-Isopropylmalate <=> 2-Isopropylmaleate + H2O (R04001, EC 4.2.1.33). Catalysed by 3-isopropylmalate/(R)-2-methylmalate dehydratase large subunit: leuC; 3-isopropylmalate/(R)-2-methylmalate dehydratase small subunit: leuD.
Step 3: (2R,3S)-3-Isopropylmalate => 4-Methyl-2-oxopentanoate. (2R,3S)-3-Isopropylmalate + NAD+ <=> (2S)-2-Isopropyl-3-oxosuccinate + NADH + H+ (R04426, EC 1.1.1.85). Catalysed by 3-isopropylmalate dehydrogenase: leuB (LBYS11_13570). Then: 4-Methyl-2-oxopentanoate + CO2 <=> (2S)-2-Isopropyl-3-oxosuccinate (R01652). Non-enzymatic.

Valine/isoleucine biosynthesis, pyruvate => valine / 2-oxobutanoate => isoleucine (module M00019, partly present):
Step 1: Pyruvate => (S)-2-Acetolactate. (S)-2-Acetolactate + CO2 <=> 2 Pyruvate (R00226, EC 2.2.1.6). Catalysed by acetolactate synthase I/II/III large subunit: ilvB (LBYS11_13590); acetolactate synthase I/III small subunit: LBYS11_13585.
Step 2: (S)-2-Acetolactate <=> 3-Hydroxy-3-methyl-2-oxobutanoic acid (R05071, EC 1.1.1.86). Catalysed by ketol-acid reductoisomerase: LBYS11_13580.
Step 3: 3-Hydroxy-3-methyl-2-oxobutanoic acid <=> (R)-2,3-Dihydroxy-3-methylbutanoate. (R)-2,3-Dihydroxy-3-methylbutanoate + NADP+ <=> 3-Hydroxy-3-methyl-2-oxobutanoic acid + NADPH + H+ (R04440, EC 1.1.1.86). Catalysed by ketol-acid reductoisomerase: LBYS11_13580.
- Alternative to steps 2-3: (S)-2-Acetolactate => (R)-2,3-Dihydroxy-3-methylbutanoate. (R)-2,3-Dihydroxy-3-methylbutanoate + NADP+ <=> (S)-2-Acetolactate + NADPH + H+ (R04439, EC 1.1.1.86). Catalysed by ketol-acid reductoisomerase: LBYS11_13580.
Step 4: (R)-2,3-Dihydroxy-3-methylbutanoate => 3-Methyl-2-oxobutanoic acid. (R)-2,3-Dihydroxy-3-methylbutanoate <=> 3-Methyl-2-oxobutanoic acid + H2O (R04441, EC 4.2.1.9). Catalysed by dihydroxy-acid dehydratase: ilvD (LBYS11_13595).
Step 5: 3-Methyl-2-oxobutanoic acid => L-Valine. Reaction R01214. No gene is listed for this step.
Step 6: New starting compound: 2-Oxobutanoate => (S)-2-Aceto-2-hydroxybutanoate. Pyruvate + 2-Oxobutanoate <=> (S)-2-Aceto-2-hydroxybutanoate + CO2 (R08648, EC 2.2.1.6). Catalysed by acetolactate synthase I/II/III large subunit: ilvB; acetolactate synthase I/III small subunit: LBYS11_13585.
Step 7: (S)-2-Aceto-2-hydroxybutanoate <=> (R)-3-Hydroxy-3-methyl-2-oxopentanoate (R05069, EC 1.1.1.86). Catalysed by ketol-acid reductoisomerase: LBYS11_13580.
Step 8: (R)-3-Hydroxy-3-methyl-2-oxopentanoate <=> (R)-2,3-Dihydroxy-3-methylpentanoate. (R)-2,3-Dihydroxy-3-methylpentanoate + NADP+ <=> (R)-3-Hydroxy-3-methyl-2-oxopentanoate + NADPH + H+ (R05068, EC 1.1.1.86). Catalysed by ketol-acid reductoisomerase: LBYS11_13580.
Step 9: (R)-2,3-Dihydroxy-3-methylpentanoate => (S)-3-Methyl-2-oxopentanoic acid. (R)-2,3-Dihydroxy-3-methylpentanoate <=> (S)-3-Methyl-2-oxopentanoic acid + H2O (R05070, EC 4.2.1.9). Catalysed by dihydroxy-acid dehydratase: ilvD.
Step 10: (S)-3-Methyl-2-oxopentanoic acid => L-Isoleucine. Reaction R02199. No gene is listed for this step.

Isoleucine biosynthesis, pyruvate => 2-oxobutanoate (module M00535, partly present):
Step 1: Pyruvate => (R)-2-Methylmalate. Reaction R07399. No gene is listed for this step.
Step 2: (R)-2-Methylmalate => 2-Methylmaleate. (R)-2-Methylmalate <=> 2-Methylmaleate + H2O (R03896, EC 4.2.1.35). Catalysed by 3-isopropylmalate/(R)-2-methylmalate dehydratase large subunit: leuC; 3-isopropylmalate/(R)-2-methylmalate dehydratase small subunit: leuD.
Step 3: 2-Methylmaleate => D-erythro-3-Methylmalate. 2-Methylmaleate + H2O <=> D-erythro-3-Methylmalate (R03898, EC 4.2.1.35). Catalysed by 3-isopropylmalate/(R)-2-methylmalate dehydratase large subunit: leuC; 3-isopropylmalate/(R)-2-methylmalate dehydratase small subunit: leuD.
Step 4: D-erythro-3-Methylmalate => 2-Oxobutanoate. 2-Oxobutanoate + CO2 + NADH + H+ <=> D-erythro-3-Methylmalate + NAD+ (R00994, EC 1.1.1.85). Catalysed by 3-isopropylmalate dehydrogenase: leuB.

Further reactions:
- L-Threonine => 2-Oxobutanoate. L-Threonine <=> 2-Oxobutanoate + Ammonia (R00996, EC 4.3.1.19). Catalysed by threonine dehydratase: LBYS11_02490.
- 3-Methyl-2-oxobutanoic acid => L-Valine. L-Valine + H2O + NAD+ <=> 3-Methyl-2-oxobutanoic acid + Ammonia + NADH + H+ (R01434, EC 1.4.1.9). Catalysed by leucine dehydrogenase: LBYS11_14135.
- (S)-3-Methyl-2-oxopentanoic acid => L-Isoleucine. L-Isoleucine + NAD+ + H2O <=> (S)-3-Methyl-2-oxopentanoic acid + Ammonia + NADH + H+ (R02196, EC 1.4.1.9). Catalysed by leucine dehydrogenase: LBYS11_14135.
- L-Leucine <=> 4-Methyl-2-oxopentanoate. L-Leucine + H2O + NAD+ <=> 4-Methyl-2-oxopentanoate + Ammonia + NADH + H+ (R01088, EC 1.4.1.9). Catalysed by leucine dehydrogenase: LBYS11_14135.

Modules complete in this genome:
- Leucine biosynthesis, 2-oxoisovalerate => 2-oxoisocaproate (M00432)
